Valine, leucine, and isoleucine metabolism in Providencia stuartii MRSN 2154
Subsystem of EMBL GEMs Providencia stuartii MRSN 2154, a genome-scale metabolic model of Providencia stuartii MRSN 2154. It holds 16 reactions and 19 genes.
The model file names no subsystems; reactions are grouped by the subsystem or pathway that their identifiers have in BiGG, VMH, KEGG or MetaCyc, so a group may be only a fragment of its pathway.

- (R)-2,3-Dihydroxy-3-methylbutanoate → 3-Methyl-2-oxobutanoate + H2O in the cytosol. Dihydroxy-acid dehydratase (2,3-dihydroxy-3-methylbutanoate) (EC 4.2.1.9), encoded by ilvD [WP_014657278_1].
- 3-Methyl-2-oxobutanoate + Acetyl-CoA + H2O → 3-Carboxy-3-hydroxy-4-methylpentanoate + CoA + H+ in the cytosol. 2-isopropylmalate synthase (EC 2.3.3.13), encoded by leuA [WP_004921957_1].
- 2-Isopropylmaleate + H2O ⇌ 3-Carboxy-3-hydroxy-4-methylpentanoate in the cytosol. 2-isopropylmalate hydratase (EC 4.2.1.33), encoded by leuC [WP_004921962_1] and leuD [WP_004921966_1].
- 2-Oxoglutarate + L-Valine ⇌ 3-Methyl-2-oxobutanoate + L-Glutamate in the cytosol. Valine transaminase (EC 2.6.1.6), encoded by VQ573_RS19230 [WP_004915437_1].
- 3-Methyl-2-oxobutanoate + L-Alanine → Pyruvate + L-Valine in the cytosol. Valine-pyruvate aminotransferase (EC 2.6.1.66), encoded by VQ573_RS01465 [WP_014656988_1] or VQ573_RS14730 [WP_014657766_1].
- 2-Oxobutanoate + H+ + Pyruvate → (S)-2-Aceto-2-hydroxybutanoate + CO2 in the cytosol. 2-aceto-2-hydroxybutanoate synthase (EC 2.2.1.6), encoded by (ilvN [WP_004921945_1] and ilvI [WP_004921947_1]) or (ilvN [WP_004924476_1] and ilvB [WP_014656869_1]).
- (S)-2-Aceto-2-hydroxybutanoate + H+ + NADPH ⇌ (R)-2,3-Dihydroxy-3-methylpentanoate + NADP+ in the cytosol. Ketol-acid reductoisomerase (2-Acetolactate) (EC 1.1.1.86), encoded by ilvC [WP_014657279_1].
- (R)-2,3-Dihydroxy-3-methylpentanoate → (S)-3-Methyl-2-oxopentanoate + H2O in the cytosol. Dihydroxy-acid dehydratase (2,3-dihydroxy-3-methylpentanoate) (EC 4.2.1.9), encoded by ilvD [WP_014657278_1].
- 2-Oxoglutarate + L-Isoleucine ⇌ (S)-3-Methyl-2-oxopentanoate + L-Glutamate in the cytosol. Isoleucine transaminase (EC 2.6.1.42), encoded by VQ573_RS19230 [WP_004915437_1].
- 4-Methyl-2-oxopentanoate + L-Glutamate → 2-Oxoglutarate + L-Leucine in the cytosol. Leucine transaminase (irreversible) (EC 2.6.1.67), encoded by VQ573_RS19230 [WP_004915437_1] or VQ573_RS02510 [WP_014656877_1].
- H+ + 2 Pyruvate → (S)-2-Acetolactate + CO2 in the cytosol. Acetolactate synthase (EC 2.2.1.6), encoded by WP_014658161.1 or (ilvG [WP_004915430_1] and ilvM [WP_004915433_1]) or (ilvN [WP_004921945_1] and ilvI [WP_004921947_1]) or (ilvN [WP_004924476_1] and ilvB [WP_014656869_1]).
- (R)-2,3-Dihydroxy-3-methylbutanoate + NADP+ ⇌ (S)-2-Acetolactate + H+ + NADPH in the cytosol. Ketol-acid reductoisomerase (2,3-dihydroxy-3-methylbutanoate) (EC 1.1.1.86), encoded by ilvC [WP_014657279_1].
- 3-Carboxy-2-hydroxy-4-methylpentanoate + NAD+ → 3-Carboxy-4-methyl-2-oxopentanoate + H+ + NADH in the cytosol. 3-isopropylmalate dehydrogenase (EC 1.1.1.85), encoded by leuB [WP_014656421_1].
- 3-Carboxy-4-methyl-2-oxopentanoate + H+ → 4-Methyl-2-oxopentanoate + CO2 in the cytosol. 2-Oxo-4-methyl-3-carboxypentanoate decarboxylation (EC 1.1.1.85), encoded by leuB [WP_014656421_1] (can also be spontaneous).
- 3-Carboxy-2-hydroxy-4-methylpentanoate ⇌ 2-Isopropylmaleate + H2O in the cytosol. 3-isopropylmalate dehydratase (EC 4.2.1.33), encoded by leuC [WP_004921962_1] and leuD [WP_004921966_1].
- L-Threonine → 2-Oxobutanoate + Ammonium in the cytosol. L-threonine deaminase (EC 4.3.1.19), encoded by WP_004915444.1 or WP_014656089.1 or VQ573_RS14250 [WP_014657822_1].

Genes: ilvN, ilvI, ilvB, WP_014658161.1, ilvG, ilvM, ilvD, VQ573_RS19230, leuB, leuC, leuD, leuA, ilvC, VQ573_RS02510, WP_004915444.1, WP_014656089.1, VQ573_RS14250, VQ573_RS01465, VQ573_RS14730